Starch and sucrose metabolism in Bacteroidales bacterium UBA3289
Subsystem of 1950477.0 (lanl/friendlyNets), a genome-scale metabolic model of Bacteroidales bacterium UBA3289. It holds 10 reactions and 16 genes.
The model file names no subsystems; reactions are grouped by the subsystem or pathway that their identifiers have in BiGG, VMH, KEGG or MetaCyc, so a group may be only a fragment of its pathway.

reaction | equation | compartment | EC | gene rule | PMID
rxn02004_c0: Trehalose-6-phosphate phosphohydrolase | Trehalose 6-phosphate + H2O → Phosphate + TRHL | cytosol | 3.1.3.12 | MDA3824172.1 | -
rxn01966_c0: alpha,alpha-Trehalose:orthophosphate beta-D-glucosyltransferase | TRHL + Phosphate ⇌ beta-D-Glucose 1-phosphate + D-Glucose | cytosol | 2.4.1.64 | MDA3823898.1 | -
rxn08127_c0: Amylomaltase (maltotetraose) | Maltose + Maltotetraose ⇌ D-Glucose + Maltopentaose | cytosol | 2.4.1.25, 2.4.1.8, 3.2.1.20 | MDA3824108.1 | -
rxn01132_c0: Maltose:phosphate 1-beta-D-glucosyltransferase | Phosphate + Maltose ⇌ D-Glucose + beta-D-Glucose 1-phosphate | cytosol | 2.4.1.8 | MDA3823898.1 or MDA3824313.1 or MDA3822625.1 or MDA3823230.1 | -
rxn08128_c0: Amylomaltase (maltopentaose) | Maltose + Maltopentaose ⇌ Maltohexaose + D-Glucose | cytosol | 2.4.1.25, 2.4.1.8, 3.2.1.20 | MDA3824108.1 | -
rxn08126_c0: Amylomaltase (maltotriose) | Amylotriose + Maltose ⇌ D-Glucose + Maltotetraose | cytosol | 2.4.1.25, 2.4.1.8, 3.2.1.20 | MDA3824108.1 | -
rxn05746_c0: Maltodextrin glucosidase (maltotriose) | H2O + Amylotriose ⇌ D-Glucose + Maltose | cytosol | 2.4.1.8, 3.2.1.20 | MDA3822001.1 or MDA3824023.1 or MDA3821205.1 | -
rxn00698_c0: cellobiose:phosphate alpha-D-glucosyltransferase | Phosphate + CELB ⇌ D-Glucose + Glucose-1-phosphate | cytosol | 2.4.1.20 | MDA3823926.1 | -
rxn00022_c0: maltose glucohydrolase | Maltose + H2O → 2 D-Glucose | cytosol | 3.2.1.20 | MDA3824070.1 or MDA3822001.1 or MDA3824023.1 or MDA3821205.1 | -
rxn00222_c0: cellobiose glucohydrolase | CELB + H2O → 2 D-Glucose | cytosol | 3.2.1.21, 3.2.1.74 | MDA3821091.1 or MDA3822967.1 or MDA3822707.1 or MDA3821273.1 or MDA3823423.1 | -

Genes: MDA3824070.1, MDA3822001.1, MDA3824023.1, MDA3821205.1, MDA3824108.1, MDA3823898.1, MDA3824313.1, MDA3822625.1, MDA3823230.1, MDA3824172.1, MDA3821091.1, MDA3822967.1, MDA3822707.1, MDA3821273.1, MDA3823423.1, MDA3823926.1